communityA_1313290_3_modelXA_1165092_3_model (LuisSoares/MMinte): Reactions with no subsystem (part 4 of 14)
Organism: Erysipelothrix rhusiopathiae SY1027
1916 reactions and 1406 genes.

444. phosphatidylglycerol phosphate phosphatase periplasm n C18 1 (modelA_rxn09107_c0)
   H2O + Phosphatidylglycerophosphate dioctadec 11 enoyl → Phosphate + H + Phosphatidylglycerol dioctadec 11 enoyl  (cytosol_0)
   Genes: RefSeq_._1313290_._3_._CP005079_._CDS_._630441_._630929_._rev

445. CDP diacylglycerol synthetase n C16 0 (modelA_rxn08309_c0)
   CTP + 1 2 dihexadecanoyl sn glycerol 3 phosphate ⇌ PPi + H + CDP 1 2 dihexadecanoylglycerol  (cytosol_0)
   Genes: (fig|1313290.3.peg.195) or RefSeq.1313290.3.CP005079.CDS.184803.185570.fwd

446. Phosphatidylglycerol synthase n C16 0 (modelA_rxn09111_c0)
   Glycerol 3 phosphate + CDP 1 2 dihexadecanoylglycerol ⇌ CMP + Phosphatidylglycerophosphate dihexadecanoyl  (cytosol_0)
   Genes: RefSeq.1313290.3.CP005079.CDS.202007.202600.fwd or (fig|1313290.3.peg.212)

447. phosphatidylglycerol phosphate phosphatase periplasm n C16 0 (modelA_rxn09104_c0)
   H2O + Phosphatidylglycerophosphate dihexadecanoyl → Phosphate + H + Phosphatidylglycerol dihexadecanoyl  (cytosol_0)
   Genes: RefSeq_._1313290_._3_._CP005079_._CDS_._630441_._630929_._rev

448. isopentadecanoyl phosphatidate cytidylyltransferase (modelA_rxn10223_c0)
   CTP + 1 2 diisopentadecanoyl sn glycerol 3 phosphate ⇌ PPi + H + CDP 1 2 diisopentadecanoylglycerol  (cytosol_0)
   Genes: (fig|1313290.3.peg.195) or RefSeq.1313290.3.CP005079.CDS.184803.185570.fwd

449. CDP diacylglycerol synthetase n C14 0 (modelA_rxn08307_c0)
   CTP + 1 2 ditetradecanoyl sn glycerol 3 phosphate ⇌ PPi + H + CDP 1 2 ditetradecanoylglycerol  (cytosol_0)
   Genes: (fig|1313290.3.peg.195) or RefSeq.1313290.3.CP005079.CDS.184803.185570.fwd

450. Phosphatidylglycerol synthase n C14 0 (modelA_rxn09109_c0)
   Glycerol 3 phosphate + CDP 1 2 ditetradecanoylglycerol ⇌ CMP + Phosphatidylglycerophosphate ditetradecanoyl  (cytosol_0)
   Genes: RefSeq.1313290.3.CP005079.CDS.202007.202600.fwd or (fig|1313290.3.peg.212)

451. phosphatidylglycerol phosphate phosphatase periplasm n C14 0 (modelA_rxn09102_c0)
   H2O + Phosphatidylglycerophosphate ditetradecanoyl → Phosphate + H + Phosphatidylglycerol ditetradecanoyl  (cytosol_0)
   Genes: RefSeq_._1313290_._3_._CP005079_._CDS_._630441_._630929_._rev

452. L Glutamine amidohydrolase (modelA_rxn00189_c0)
   H2O + L Glutamine → NH3 + L Glutamate  (cytosol_0)
   Genes: (fig|1313290.3.peg.1479) or (fig|1313290.3.peg.1480)

453. Pyridoxal 5 phosphate synthase (modelA_rxn05144_c0)
   L Glutamine + Glyceraldehyde3 phosphate + D Ribulose5 phosphate → 3 H2O + Phosphate + Pyridoxal phosphate + L Glutamate + H  (cytosol_0)
   Genes: unknown gene

454. aldehyde dehydrogenase glyoxylate NAD (modelA_rxn05734_c0)
   H2O + NAD + Glyoxalate ⇌ NADH + 2 H + Oxalate  (cytosol_0)
   Genes: RefSeq.1313290.3.CP005079.CDS.1262299.1263657.rev or (fig|1313290.3.peg.1334)

455. R05465 (modelA_rxn03762_c0)
   L Arginine + Glyceraldehyde3 phosphate ⇌ Phosphate + H + L N2 2 Carboxyethylarginine  (cytosol_0)
   Genes: RefSeq.1313290.3.CP005079.CDS.1223648.1224916.rev or (fig|1313290.3.peg.1296)

456. 3 aminopropanal NAD oxidoreductase (modelA_rxn00653_c0)
   NADH + 2 H + beta Alanine ⇌ H2O + NAD + 3 Aminopropanal  (cytosol_0)
   Genes: RefSeq.1313290.3.CP005079.CDS.1262299.1263657.rev or (fig|1313290.3.peg.1334)

457. ATP adenosine 5 phosphotransferase (modelA_rxn00134_c0)
   ATP + Adenosine ⇌ ADP + AMP + H  (cytosol_0)
   Genes: (fig|1313290.3.peg.594) or RefSeq.1313290.3.CP005079.CDS.578227.578523.rev or (fig|1313290.3.peg.593) or RefSeq.1313290.3.CP005079.CDS.578520.578831.rev

458. S adenosyl L methionine S adenosyl L methionine 3 amino 3 carboxypropyltransferase (modelA_rxn00055_c0)
   3 S Adenosyl L methionine ⇌ 4 H + 3 5 Methylthioadenosine + Nicotianamine  (cytosol_0)
   Genes: fig|1313290.3.peg.60

459. modelA_rxn03397_c0
   S Adenosyl L methionine + 2 Octaprenyl 6 methoxy 1 4 benzoquinone → S Adenosyl homocysteine + H + 2 Octaprenyl 3 methyl 6 methoxy 1 4 benzoquinone  (cytosol_0)
   Genes: unknown gene

460. 2 Octaprenyl 3 methyl 6 methoxy 1 4 benzoquinone NADPH2 oxygen oxidoreductase (modelA_rxn04139_c0)
   NADPH + O2 + H + 2 Octaprenyl 3 methyl 6 methoxy 1 4 benzoquinone → H2O + NADP + 2 Octaprenyl 3 methyl 5 hydroxy 6 methoxy 1 4 benzoquinone  (cytosol_0)
   Genes: unknown gene

461. R05614 (modelA_rxn11946_c0)
   S Adenosyl L methionine + 2 Octaprenyl 3 methyl 5 hydroxy 6 methoxy 1 4 benzoquinone → S Adenosyl homocysteine + H + Ubiquinone 8  (cytosol_0)
   Genes: unknown gene

462. Spermidine synthase (modelA_rxn13085_c0)
   S Adenosyl L methionine + Putrescine → CO2 + 5 Methylthioadenosine + Spermidine  (cytosol_0)
   Genes: unknown gene

463. S adenosylmethione 2 demethylmenaquinone methyltransferase (modelA_rxn10094_c0)
   S Adenosyl L methionine + 2 Demethylmenaquinone 8 → S Adenosyl homocysteine + H + Menaquinone 8  (cytosol_0)
   Genes: unknown gene

464. NADH dehydrogenase menaquinone 8 0 protons (modelA_rxn08971_c0)
   NADH + H + Menaquinone 8 → NAD + Menaquinol 8  (cytosol_0)
   Genes: fig|1313290.3.peg.516

465. L Lactate dehydrogenase menaquinone (modelA_rxn08793_c0)
   L Lactate + Menaquinone 8 → Pyruvate + Menaquinol 8  (cytosol_0)
   Genes: RefSeq.1313290.3.CP005079.CDS.1407843.1408784.fwd or (fig|1313290.3.peg.1472)

466. S adenosyl L methionine uroporphyrin III C methyltransferase (modelA_rxn02287_c0)
   2 S Adenosyl L methionine + UroporphyrinogenIII → 2 S Adenosyl homocysteine + H + Precorrin 2  (cytosol_0)
   Genes: unknown gene

467. S Adenosyl L methionine uroporphyrin III C methyltransferase (modelA_rxn02774_c0)
   NAD + Precorrin 2 → NADH + 2 H + Sirohydrochlorin  (cytosol_0)
   Genes: unknown gene

468. S Adenosyl L methionine uroporphyrin III C methyltransferase (modelA_rxn02056_c0)
   Sirohydrochlorin + Fe2 → 2 H + Siroheme  (cytosol_0)
   Genes: unknown gene

469. S adenosyl L methionine 3 all trans octaprenylbenzene 1 2 diol 2 O methyltransferase (modelA_rxn03395_c0)
   S Adenosyl L methionine + 2 Octaprenyl 6 hydroxyphenol → S Adenosyl homocysteine + H + 2 Octaprenyl 6 methoxyphenol  (cytosol_0)
   Genes: unknown gene

470. 2 octaprenyl 6 methoxyphenol hydroxylase (modelA_rxn12224_c0)
   O2 + 2 Octaprenyl 6 methoxyphenol → H2O + 2 Octaprenyl 6 methoxy 1 4 benzoquinone  (cytosol_0)
   Genes: unknown gene

471. L leucine NAD oxidoreductase deaminating (modelA_rxn00804_c0)
   H2O + NAD + L Leucine → NADH + NH3 + H + 4MOP  (cytosol_0)
   Genes: unknown gene

472. 4 methyl 2 oxopentanoate NAD oxidoreductase CoA mehtylpropanoylating (modelA_rxn01207_c0)
   NAD + CoA + 4MOP → NADH + CO2 + Isovaleryl CoA  (cytosol_0)
   Genes: unknown gene

473. L tyrosine carboxy lyase tyramine forming (modelA_rxn00529_c0)
   H + L Tyrosine → CO2 + Tyramine  (cytosol_0)
   Genes: RefSeq_._1313290_._3_._CP005079_._CDS_._1118479_._1119903_._fwd

474. L tyrosine phenol lyase deaminating pyruvate forming (modelA_rxn00521_c0)
   H2O + L Tyrosine → NH3 + Pyruvate + Phenol  (cytosol_0)
   Genes: unknown gene

475. 4 hydroxybenzoate carboxy lyase phenol forming (modelA_rxn00921_c0)
   CO2 + Phenol → H + 4 Hydroxybenzoate  (cytosol_0)
   Genes: unknown gene

476. all trans octaprenyl diphosphate 4 hydroxybenzoate 3 octaprenyltransferase (modelA_rxn03893_c0)
   4 Hydroxybenzoate + Farnesylfarnesylgeraniol → PPi + H + 3 Octaprenyl 4 hydroxybenzoate  (cytosol_0)
   Genes: unknown gene

477. 3 octaprenyl 4 hydroxybenzoate carboxy lyase (modelA_rxn03393_c0)
   H + 3 Octaprenyl 4 hydroxybenzoate → CO2 + 2 Octaprenylphenol  (cytosol_0)
   Genes: unknown gene

478. 2 octaprenylphenol hydroxylase (modelA_rxn12225_c0)
   O2 + 2 2 Octaprenylphenol → 2 2 Octaprenyl 6 hydroxyphenol  (cytosol_0)
   Genes: unknown gene

479. Prephenate NADP oxidoreductasedecarboxylating (modelA_rxn01269_c0)
   NADPH + CO2 + p hydroxyphenylpyruvate → NADP + Prephenate  (cytosol_0)
   Genes: unknown gene

480. Chorismate pyruvatemutase (modelA_rxn01256_c0)
   Prephenate → Chorismate  (cytosol_0)
   Genes: unknown gene

481. chorismate hydroxymutase (modelA_rxn01258_c0)
   Chorismate → Isochorismate  (cytosol_0)
   Genes: unknown gene

482. menaquinone biosynthesis protein related (modelA_rxn04675_c0)
   2 Oxoglutarate + H + Isochorismate → CO2 + Pyruvate + SHCHC  (cytosol_0)
   Genes: unknown gene

483. 1R 6R 6 hydroxy 2 succinylcyclohexa 2 4 diene 1 carboxylate hydrolyase 2 succinylbenzoate forming (modelA_rxn02832_c0)
   SHCHC → H2O + Succinylbenzoate  (cytosol_0)
   Genes: unknown gene

484. O Succinylbenzoate CoA ligase AMP forming (modelA_rxn02831_c0)
   ATP + CoA + Succinylbenzoate → PPi + AMP + H + Succinylbenzoyl CoA  (cytosol_0)
   Genes: unknown gene

485. O Succinylbenzoyl CoA 1 4 dihydroxy 2 naphthoate lyase (modelA_rxn02898_c0)
   Succinylbenzoyl CoA → CoA + 1 4 Dihydroxy 2 naphthoate  (cytosol_0)
   Genes: unknown gene

486. 1 4 dihydroxy 2 naphthoate octaprenyltransferase (modelA_rxn08333_c0)
   1 4 Dihydroxy 2 naphthoate + Farnesylfarnesylgeraniol → CO2 + PPi + 2 Demethylmenaquinol 8  (cytosol_0)
   Genes: unknown gene

487. quinone reductase (modelA_rxn08976_c0)
   NADH + H + 2 Demethylmenaquinone 8 ⇌ NAD + 2 Demethylmenaquinol 8  (cytosol_0)
   Genes: fig|1313290.3.peg.516

488. D glucosamine 6 phosphate aminohydrolase ketol isomerizing (modelA_rxn00552_c0)
   H2O + D Glucosamine phosphate → NH3 + D fructose 6 phosphate  (cytosol_0)
   Genes: RefSeq.1313290.3.CP005079.CDS.770536.771258.fwd or (fig|1313290.3.peg.818)

489. D mannose 6 phosphate aldose ketose isomerase (modelA_rxn00559_c0)
   D mannose 6 phosphate ⇌ D fructose 6 phosphate  (cytosol_0)
   Genes: RefSeq.1313290.3.CP005079.CDS.1583772.1584734.fwd or (fig|1313290.3.peg.1643)

490. D glucose 6 phosphate aldose ketose isomerase (modelA_rxn00558_c0)
   D glucose 6 phosphate ⇌ D fructose 6 phosphate  (cytosol_0)
   Genes: (fig|1313290.3.peg.1487) or RefSeq.1313290.3.CP005079.CDS.1423657.1425267.fwd

491. beta D fructose 2 6 bisphosphate 2 phosphohydrolase (modelA_rxn00550_c0)
   H2O + D Fructose 2 6 bisphosphate ⇌ Phosphate + 2 H + D fructose 6 phosphate  (cytosol_0)
   Genes: RefSeq.1313290.3.CP005079.CDS.711910.714171.rev or RefSeq.1313290.3.CP005079.CDS.9885.11408.rev or (fig|1313290.3.peg.746)

492. D Glucosamine 1 phosphate 1 6 phosphomutase (modelA_rxn01485_c0)
   D Glucosamine1 phosphate ⇌ D Glucosamine phosphate  (cytosol_0)
   Genes: RefSeq.1313290.3.CP005079.CDS.1444953.1446275.fwd or (fig|1313290.3.peg.1509)

493. ATP beta D glucose 6 phosphotransferase (modelA_rxn01169_c0)
   ATP + beta D Glucose ⇌ ADP + H + beta D Glucose 6 phosphate  (cytosol_0)
   Genes: RefSeq_._1313290_._3_._CP005079_._CDS_._572776_._573690_._rev or RefSeq_._1313290_._3_._CP005079_._CDS_._1582831_._1583724_._fwd

494. beta D Glucose 6 phosphate NADP 1 oxoreductase (modelA_rxn01975_c0)
   NADP + beta D Glucose 6 phosphate ⇌ NADPH + H + 6 phospho D glucono 1 5 lactone  (cytosol_0)
   Genes: (fig|1313290.3.peg.46) or RefSeq.1313290.3.CP005079.CDS.44742.46169.rev

495. 6 Phospho D glucono 1 5 lactone lactonohydrolase (modelA_rxn01476_c0)
   H2O + 6 phospho D glucono 1 5 lactone → H + 6 Phospho D gluconate  (cytosol_0)
   Genes: (fig|1313290.3.peg.1799) or RefSeq.1313290.3.CP005079.CDS.1728456.1729418.rev

496. RXN 3341c (modelA_rxn11040_c0)
   NAD + 6 Phospho D gluconate ⇌ NADH + CO2 + D Ribulose5 phosphate  (cytosol_0)
   Genes: fig|1313290.3.peg.47

497. 6 phospho D gluconate NADP 2 oxidoreductase decarboxylating (modelA_rxn01115_c0)
   NADP + 6 Phospho D gluconate → NADPH + CO2 + D Ribulose5 phosphate  (cytosol_0)
   Genes: fig|1313290.3.peg.47

498. D glucose 6 phosphate NADP 1 oxidoreductase (modelA_rxn00604_c0)
   NADP + D glucose 6 phosphate ⇌ NADPH + H + 6 phospho D glucono 1 5 lactone  (cytosol_0)
   Genes: (fig|1313290.3.peg.46) or RefSeq.1313290.3.CP005079.CDS.44742.46169.rev

499. alpha D Glucose 1 phosphate 1 6 phosphomutase (modelA_rxn00704_c0)
   Glucose 1 phosphate ⇌ D glucose 6 phosphate  (cytosol_0)
   Genes: RefSeq_._1313290_._3_._CP005079_._CDS_._1183848_._1185515_._rev

500. beta glucosidase (modelA_rxn09979_c0)
   H2O + beta Methylglucoside ⇌ D Glucose + Methanol  (cytosol_0)
   Genes: RefSeq.1313290.3.CP005079.CDS.1580561.1581952.fwd or (fig|1313290.3.peg.1640)

501. D glucose 1 epimerase (modelA_rxn01171_c0)
   D Glucose ⇌ beta D Glucose  (cytosol_0)
   Genes: RefSeq.1313290.3.CP005079.CDS.651485.652468.rev or (fig|1313290.3.peg.675)

502. 3 Ketolactose galactohydrolase (modelA_rxn03273_c0)
   H2O + 3 Ketolactose ⇌ beta D Glucose + 3 Keto beta D galactose  (cytosol_0)
   Genes: (fig|1313290.3.peg.340) or RefSeq.1313290.3.CP005079.CDS.334689.340964.fwd

503. beta D Galactosyl 1 4 beta D glucosylceramide galactohydrolase (modelA_rxn11567_c0)
   H2O + LacCer ⇌ Galactose + Glucocerebroside  (cytosol_0)
   Genes: (fig|1313290.3.peg.340) or RefSeq.1313290.3.CP005079.CDS.334689.340964.fwd

504. Gal beta1 3GalNAc beta1 4Gal beta1 4Glc beta1 1Cer galactohydrolase (modelA_rxn03462_c0)
   H2O + GA1 ⇌ Galactose + GA2  (cytosol_0)
   Genes: (fig|1313290.3.peg.340) or RefSeq.1313290.3.CP005079.CDS.334689.340964.fwd

505. ATP D galactose 1 phosphotransferase (modelA_rxn00808_c0)
   ATP + Galactose ⇌ ADP + H + D Galactose 1 phosphate  (cytosol_0)
   Genes: (fig|1313290.3.peg.676) or (fig|1313290.3.peg.677)

506. D Galactosyl N acetyl D galactosaminyl N acetylneuraminyl D galactosyl D glucosylceramide galactohydrolase (modelA_rxn11612_c0)
   H2O + GM1 ⇌ Galactose + GM2  (cytosol_0)
   Genes: (fig|1313290.3.peg.340) or RefSeq.1313290.3.CP005079.CDS.334689.340964.fwd

507. R04634 (modelA_rxn06752_c0)
   H2O + GM2 ⇌ Neu5Ac + GA2  (cytosol_0)
   Genes: RefSeq.1313290.3.CP005079.CDS.1580561.1581952.fwd or (fig|1313290.3.peg.1640)

508. Acylneuraminyl hydrolase (modelA_rxn02821_c0)
   Neu5Ac + Cerebroside ⇌ H2O + GM4  (cytosol_0)
   Genes: RefSeq.1313290.3.CP005079.CDS.1580561.1581952.fwd or (fig|1313290.3.peg.1640)

509. R03491 (modelA_rxn06394_c0)
   Neu5Ac + LacCer ⇌ H2O + GM3  (cytosol_0)
   Genes: RefSeq.1313290.3.CP005079.CDS.1580561.1581952.fwd or (fig|1313290.3.peg.1640)

510. CMP N acetylneuraminate alpha N acetylneuraminyl 2 3 beta D galactoside alpha 2 8 N acetylneuraminyltransferase (modelA_rxn06735_c0)
   CMP N acetylneuraminate + GM3 ⇌ CMP + H + GD3  (cytosol_0)
   Genes: fig|1313290.3.peg.453

511. R05117 (modelA_rxn03467_c0)
   H2O + GT1b ⇌ Neu5Ac + GD1b  (cytosol_0)
   Genes: RefSeq.1313290.3.CP005079.CDS.1580561.1581952.fwd or (fig|1313290.3.peg.1640)

512. R04650 (modelA_rxn06760_c0)
   Neu5Ac + GM1 ⇌ H2O + GD1a  (cytosol_0)
   Genes: RefSeq.1313290.3.CP005079.CDS.1580561.1581952.fwd or (fig|1313290.3.peg.1640)

513. R04661 (modelA_rxn03185_c0)
   CMP N acetylneuraminate + GD1a ⇌ CMP + H + GT1b  (cytosol_0)
   Genes: fig|1313290.3.peg.453

514. Acylneuraminyl hydrolase (modelA_rxn03465_c0)
   Neu5Ac + GT1b ⇌ H2O + GQ1  (cytosol_0)
   Genes: RefSeq.1313290.3.CP005079.CDS.1580561.1581952.fwd or (fig|1313290.3.peg.1640)

515. R05113 (modelA_rxn03463_c0)
   CMP N acetylneuraminate + GT1a ⇌ CMP + H + GQ1  (cytosol_0)
   Genes: fig|1313290.3.peg.453

516. R04649 (modelA_rxn06759_c0)
   CMP N acetylneuraminate + GM1 ⇌ CMP + H + GD1b  (cytosol_0)
   Genes: fig|1313290.3.peg.453

517. R04632 (modelA_rxn06750_c0)
   CMP N acetylneuraminate + GM2 ⇌ CMP + H + GD2  (cytosol_0)
   Genes: fig|1313290.3.peg.453

518. R06099 (modelA_rxn02409_c0)
   H2O + LacCer ⇌ beta D Galactose + Glucocerebroside  (cytosol_0)
   Genes: (fig|1313290.3.peg.340) or RefSeq.1313290.3.CP005079.CDS.334689.340964.fwd

519. 3 phospho D glycerate 1 2 phosphomutase (modelA_rxn01216_c0)
   H + 1 3 Bisphospho D glycerate ⇌ DPG  (cytosol_0)
   Genes: fig|1313290.3.peg.1246

520. D erythrose 4 phosphate NAD oxidoreductase (modelA_rxn01331_c0)
   H2O + NAD + D Erythrose4 phosphate → NADH + 2 H + 4 Phosphoerythronate  (cytosol_0)
   Genes: fig|1313290.3.peg.1198

521. Lysophospholipase L1 2 acylglycerophosphotidate n C16 0 periplasm (modelA_rxn08799_c0)
   H2O + 1 hexadecanoyl sn glycerol 3 phosphate ⇌ 2 H + Glycerol 3 phosphate + Palmitate  (cytosol_0)
   Genes: RefSeq.1313290.3.CP005079.CDS.1477822.1478649.fwd or (fig|1313290.3.peg.1542) or RefSeq.1313290.3.CP005079.CDS.1031249.1032103.rev or (fig|1313290.3.peg.1090) or RefSeq.1313290.3.CP005079.CDS.779614.780420.rev or (fig|1313290.3.peg.828)

522. Lysophospholipase L2 2 acylglycerophosphotidate n C18 0 (modelA_rxn08822_c0)
   H2O + 2 octadecanoyl sn glycerol 3 phosphate ⇌ 2 H + Glycerol 3 phosphate + ocdca  (cytosol_0)
   Genes: RefSeq.1313290.3.CP005079.CDS.1477822.1478649.fwd or (fig|1313290.3.peg.1542) or RefSeq.1313290.3.CP005079.CDS.1031249.1032103.rev or (fig|1313290.3.peg.1090) or RefSeq.1313290.3.CP005079.CDS.779614.780420.rev or (fig|1313290.3.peg.828)

523. Lysophospholipase L1 2 acylglycerophosphotidate n C18 0 periplasm (modelA_rxn08801_c0)
   H2O + 1 octadecanoyl sn glycerol 3 phosphate ⇌ H + Glycerol 3 phosphate + ocdca  (cytosol_0)
   Genes: RefSeq.1313290.3.CP005079.CDS.1477822.1478649.fwd or (fig|1313290.3.peg.1542) or RefSeq.1313290.3.CP005079.CDS.1031249.1032103.rev or (fig|1313290.3.peg.1090) or RefSeq.1313290.3.CP005079.CDS.779614.780420.rev or (fig|1313290.3.peg.828)

524. Lysophospholipase L2 2 acylglycerophosphotidate n C16 1 (modelA_rxn08821_c0)
   H2O + 2 hexadec 9 enoyl sn glycerol 3 phosphate ⇌ 2 H + Glycerol 3 phosphate + hexadecenoate  (cytosol_0)
   Genes: RefSeq.1313290.3.CP005079.CDS.1477822.1478649.fwd or (fig|1313290.3.peg.1542) or RefSeq.1313290.3.CP005079.CDS.1031249.1032103.rev or (fig|1313290.3.peg.1090) or RefSeq.1313290.3.CP005079.CDS.779614.780420.rev or (fig|1313290.3.peg.828)

525. Lysophospholipase L2 2 acylglycerophosphotidate n C16 0 (modelA_rxn08820_c0)
   H2O + 2 hexadecanoyl sn glycerol 3 phosphate ⇌ 2 H + Glycerol 3 phosphate + Palmitate  (cytosol_0)
   Genes: RefSeq.1313290.3.CP005079.CDS.1477822.1478649.fwd or (fig|1313290.3.peg.1542) or RefSeq.1313290.3.CP005079.CDS.1031249.1032103.rev or (fig|1313290.3.peg.1090) or RefSeq.1313290.3.CP005079.CDS.779614.780420.rev or (fig|1313290.3.peg.828)

526. Glycerophosphodiester glycerophosphohydrolase (modelA_rxn00622_c0)
   H2O + Glycerophosphodiester ⇌ Alcohol + H + Glycerol 3 phosphate  (cytosol_0)
   Genes: RefSeq_._1313290_._3_._CP005079_._CDS_._1505998_._1506447_._rev

527. sn Glycero 3 phosphoethanolamine glycerophosphohydrolase (modelA_rxn01073_c0)
   H2O + Glycerophosphoethanolamine ⇌ H + Glycerol 3 phosphate + Aminoethanol  (cytosol_0)
   Genes: ((fig|1313290.3.peg.1564) or (fig|1313290.3.peg.1565)) or RefSeq.1313290.3.CP005079.CDS.1505998.1506447.rev

528. Lysophospholipase L2 2 acylglycerophosphotidate n C14 0 (modelA_rxn08818_c0)
   H2O + 2 tetradecanoyl sn glycerol 3 phosphate ⇌ 2 H + Glycerol 3 phosphate + Myristic acid  (cytosol_0)
   Genes: RefSeq.1313290.3.CP005079.CDS.1477822.1478649.fwd or (fig|1313290.3.peg.1542) or RefSeq.1313290.3.CP005079.CDS.1031249.1032103.rev or (fig|1313290.3.peg.1090) or RefSeq.1313290.3.CP005079.CDS.779614.780420.rev or (fig|1313290.3.peg.828)

529. Lysophospholipase L1 2 acylglycerophosphotidate n C16 1 periplasm (modelA_rxn08800_c0)
   H2O + 1 hexadec 9 enoyl sn glycerol 3 phosphate ⇌ 2 H + Glycerol 3 phosphate + hexadecenoate  (cytosol_0)
   Genes: RefSeq.1313290.3.CP005079.CDS.1477822.1478649.fwd or (fig|1313290.3.peg.1542) or RefSeq.1313290.3.CP005079.CDS.1031249.1032103.rev or (fig|1313290.3.peg.1090) or RefSeq.1313290.3.CP005079.CDS.779614.780420.rev or (fig|1313290.3.peg.828)

530. Lysophospholipase L1 2 acylglycerophosphotidate n C14 0 periplasm (modelA_rxn08797_c0)
   H2O + 1 tetradecanoyl sn glycerol 3 phosphate ⇌ H + Glycerol 3 phosphate + Myristic acid  (cytosol_0)
   Genes: RefSeq.1313290.3.CP005079.CDS.1477822.1478649.fwd or (fig|1313290.3.peg.1542) or RefSeq.1313290.3.CP005079.CDS.1031249.1032103.rev or (fig|1313290.3.peg.1090) or RefSeq.1313290.3.CP005079.CDS.779614.780420.rev or (fig|1313290.3.peg.828)

531. Lysophospholipase L2 2 acylglycerophosphoethanolamine n C14 0 (modelA_rxn08839_c0)
   H2O + 2 Acyl sn glycero 3 phosphoethanolamine tetradecanoyl ⇌ H + Glycerophosphoethanolamine + Myristic acid  (cytosol_0)
   Genes: RefSeq.1313290.3.CP005079.CDS.1477822.1478649.fwd or (fig|1313290.3.peg.1542) or RefSeq.1313290.3.CP005079.CDS.1031249.1032103.rev or (fig|1313290.3.peg.1090) or RefSeq.1313290.3.CP005079.CDS.779614.780420.rev or (fig|1313290.3.peg.828)

532. Lysophospholipase L1 2 acylglycerophosphoethanolamine n C16 1 periplasm (modelA_rxn08807_c0)
   H2O + 1 Acyl sn glycero 3 phosphoethanolamine hexadec 9 enoyl ⇌ H + Glycerophosphoethanolamine + hexadecenoate  (cytosol_0)
   Genes: RefSeq.1313290.3.CP005079.CDS.1477822.1478649.fwd or (fig|1313290.3.peg.1542) or RefSeq.1313290.3.CP005079.CDS.1031249.1032103.rev or (fig|1313290.3.peg.1090) or RefSeq.1313290.3.CP005079.CDS.779614.780420.rev or (fig|1313290.3.peg.828)

533. Lysophospholipase L2 2 acylglycerophosphoethanolamine n C12 0 (modelA_rxn08838_c0)
   H2O + 2 Acyl sn glycero 3 phosphoethanolamine dodecanoyl ⇌ H + Glycerophosphoethanolamine + ddca  (cytosol_0)
   Genes: RefSeq.1313290.3.CP005079.CDS.1477822.1478649.fwd or (fig|1313290.3.peg.1542) or RefSeq.1313290.3.CP005079.CDS.1031249.1032103.rev or (fig|1313290.3.peg.1090) or RefSeq.1313290.3.CP005079.CDS.779614.780420.rev or (fig|1313290.3.peg.828)

534. Lysophospholipase L1 2 acylglycerophosphoethanolamine n C18 1 periplasm (modelA_rxn08809_c0)
   H2O + L 2 Lysophosphatidylethanolamine ⇌ H + Glycerophosphoethanolamine + octadecenoate  (cytosol_0)
   Genes: RefSeq.1313290.3.CP005079.CDS.1477822.1478649.fwd or (fig|1313290.3.peg.1542) or RefSeq.1313290.3.CP005079.CDS.1031249.1032103.rev or (fig|1313290.3.peg.1090) or RefSeq.1313290.3.CP005079.CDS.779614.780420.rev or (fig|1313290.3.peg.828)

535. Lysophospholipase L2 2 acylglycerophosphoethanolamine n C16 0 (modelA_rxn08841_c0)
   H2O + 2 Acyl sn glycero 3 phosphoethanolamine n C16 0 ⇌ H + Palmitate + Glycerophosphoethanolamine  (cytosol_0)
   Genes: RefSeq.1313290.3.CP005079.CDS.1477822.1478649.fwd or (fig|1313290.3.peg.1542) or RefSeq.1313290.3.CP005079.CDS.1031249.1032103.rev or (fig|1313290.3.peg.1090) or RefSeq.1313290.3.CP005079.CDS.779614.780420.rev or (fig|1313290.3.peg.828)

536. Lysophospholipase L1 2 acylglycerophosphoglycerol n C16 0 periplasm (modelA_rxn08813_c0)
   H2O + 1 Acyl sn glycero 3 phosphoglycerol hexadecanoyl ⇌ H + Palmitate + Glycerophosphoglycerol  (cytosol_0)
   Genes: RefSeq.1313290.3.CP005079.CDS.1477822.1478649.fwd or (fig|1313290.3.peg.1542) or RefSeq.1313290.3.CP005079.CDS.1031249.1032103.rev or (fig|1313290.3.peg.1090) or RefSeq.1313290.3.CP005079.CDS.779614.780420.rev or (fig|1313290.3.peg.828)

537. Palmitate CoA ligase AMP forming (modelA_rxn00947_c0)
   ATP + CoA + Palmitate → PPi + AMP + H + Palmitoyl CoA  (cytosol_0)
   Genes: fig|1313290.3.peg.1604

538. Palmitoyl CoA retinol O acyltransferase (modelA_rxn01701_c0)
   Palmitoyl CoA + Retinol ⇌ CoA + Retinol palmitate  (cytosol_0)
   Genes: RefSeq.1313290.3.CP005079.CDS.1530849.1531829.rev or (fig|1313290.3.peg.1595)

539. Palmitoyl CoA retinol O acyltransferase (modelA_rxn11892_c0)
   Palmitoyl CoA + 11 cis Retinol ⇌ CoA + 11 cis Retinyl palmitate  (cytosol_0)
   Genes: RefSeq.1313290.3.CP005079.CDS.1530849.1531829.rev or (fig|1313290.3.peg.1595)

540. Lysophospholipase L2 2 acylglycerophosphoglycerol n C16 0 (modelA_rxn08848_c0)
   H2O + 2 Acyl sn glycero 3 phosphoglycerol hexadecanoyl ⇌ H + Palmitate + Glycerophosphoglycerol  (cytosol_0)
   Genes: RefSeq.1313290.3.CP005079.CDS.1477822.1478649.fwd or (fig|1313290.3.peg.1542) or RefSeq.1313290.3.CP005079.CDS.1031249.1032103.rev or (fig|1313290.3.peg.1090) or RefSeq.1313290.3.CP005079.CDS.779614.780420.rev or (fig|1313290.3.peg.828)

541. Lysophospholipase L1 2 acylglycerophosphoethanolamine n C16 0 periplasm (modelA_rxn08806_c0)
   H2O + 1 Acyl sn glycero 3 phosphoethanolamine hexadecanoyl ⇌ H + Palmitate + Glycerophosphoethanolamine  (cytosol_0)
   Genes: RefSeq.1313290.3.CP005079.CDS.1477822.1478649.fwd or (fig|1313290.3.peg.1542) or RefSeq.1313290.3.CP005079.CDS.1031249.1032103.rev or (fig|1313290.3.peg.1090) or RefSeq.1313290.3.CP005079.CDS.779614.780420.rev or (fig|1313290.3.peg.828)

542. Lysophospholipase L2 2 acylglycerophosphoethanolamine n C18 1 (modelA_rxn08844_c0)
   H2O + 2 Acyl sn glycero 3 phosphoethanolamine octadec 11 enoyl ⇌ H + Glycerophosphoethanolamine + octadecenoate  (cytosol_0)
   Genes: RefSeq.1313290.3.CP005079.CDS.1477822.1478649.fwd or (fig|1313290.3.peg.1542) or RefSeq.1313290.3.CP005079.CDS.1031249.1032103.rev or (fig|1313290.3.peg.1090) or RefSeq.1313290.3.CP005079.CDS.779614.780420.rev or (fig|1313290.3.peg.828)

543. Lysophospholipase L2 2 acylglycerophosphoethanolamine n C18 0 (modelA_rxn08843_c0)
   H2O + 2 Acyl sn glycero 3 phosphoethanolamine n C18 0 ⇌ H + Glycerophosphoethanolamine + ocdca  (cytosol_0)
   Genes: RefSeq.1313290.3.CP005079.CDS.1477822.1478649.fwd or (fig|1313290.3.peg.1542) or RefSeq.1313290.3.CP005079.CDS.1031249.1032103.rev or (fig|1313290.3.peg.1090) or RefSeq.1313290.3.CP005079.CDS.779614.780420.rev or (fig|1313290.3.peg.828)

544. Lysophospholipase L1 2 acylglycerophosphoethanolamine n C14 0 periplasm (modelA_rxn08804_c0)
   H2O + 1 Acyl sn glycero 3 phosphoethanolamine tetradecanoyl ⇌ H + Glycerophosphoethanolamine + Myristic acid  (cytosol_0)
   Genes: RefSeq.1313290.3.CP005079.CDS.1477822.1478649.fwd or (fig|1313290.3.peg.1542) or RefSeq.1313290.3.CP005079.CDS.1031249.1032103.rev or (fig|1313290.3.peg.1090) or RefSeq.1313290.3.CP005079.CDS.779614.780420.rev or (fig|1313290.3.peg.828)

545. Lysophospholipase L1 2 acylglycerophosphoethanolamine n C12 0 periplasm (modelA_rxn08803_c0)
   H2O + 1 Acyl sn glycero 3 phosphoethanolamine dodecanoyl ⇌ H + Glycerophosphoethanolamine + ddca  (cytosol_0)
   Genes: RefSeq.1313290.3.CP005079.CDS.1477822.1478649.fwd or (fig|1313290.3.peg.1542) or RefSeq.1313290.3.CP005079.CDS.1031249.1032103.rev or (fig|1313290.3.peg.1090) or RefSeq.1313290.3.CP005079.CDS.779614.780420.rev or (fig|1313290.3.peg.828)

546. Lysophospholipase L1 2 acylglycerophosphoethanolamine n C14 1 periplasm (modelA_rxn08805_c0)
   H2O + 1 Acyl sn glycero 3 phosphoethanolamine tetradec 7 enoyl ⇌ H + Glycerophosphoethanolamine + tetradecenoate  (cytosol_0)
   Genes: RefSeq.1313290.3.CP005079.CDS.1477822.1478649.fwd or (fig|1313290.3.peg.1542) or RefSeq.1313290.3.CP005079.CDS.1031249.1032103.rev or (fig|1313290.3.peg.1090) or RefSeq.1313290.3.CP005079.CDS.779614.780420.rev or (fig|1313290.3.peg.828)

547. Lysophospholipase L2 2 acylglycerophosphoethanolamine n C16 1 (modelA_rxn08842_c0)
   H2O + 2 Acyl sn glycero 3 phosphoethanolamine hexadec 9 enoyl ⇌ H + Glycerophosphoethanolamine + hexadecenoate  (cytosol_0)
   Genes: RefSeq.1313290.3.CP005079.CDS.1477822.1478649.fwd or (fig|1313290.3.peg.1542) or RefSeq.1313290.3.CP005079.CDS.1031249.1032103.rev or (fig|1313290.3.peg.1090) or RefSeq.1313290.3.CP005079.CDS.779614.780420.rev or (fig|1313290.3.peg.828)

548. Lysophospholipase L1 2 acylglycerophosphoglycerol n C16 1 periplasm (modelA_rxn08814_c0)
   H2O + 1 Acyl sn glycero 3 phosphoglycerol hexadec 9 enoyl ⇌ H + Glycerophosphoglycerol + hexadecenoate  (cytosol_0)
   Genes: RefSeq.1313290.3.CP005079.CDS.1477822.1478649.fwd or (fig|1313290.3.peg.1542) or RefSeq.1313290.3.CP005079.CDS.1031249.1032103.rev or (fig|1313290.3.peg.1090) or RefSeq.1313290.3.CP005079.CDS.779614.780420.rev or (fig|1313290.3.peg.828)

549. Glycerophosphodiester phosphodiesterase (modelA_rxn08669_c0)
   H2O + Glycerophosphoglycerol → H + Glycerol 3 phosphate + Glycerol  (cytosol_0)
   Genes: (fig|1313290.3.peg.1564) or (fig|1313290.3.peg.1565)

550. Lysophospholipase L2 2 acylglycerophosphoglycerol n C12 0 (modelA_rxn08845_c0)
   H2O + 2 Acyl sn glycero 3 phosphoglycerol dodecanoyl ⇌ H + ddca + Glycerophosphoglycerol  (cytosol_0)
   Genes: RefSeq.1313290.3.CP005079.CDS.1477822.1478649.fwd or (fig|1313290.3.peg.1542) or RefSeq.1313290.3.CP005079.CDS.1031249.1032103.rev or (fig|1313290.3.peg.1090) or RefSeq.1313290.3.CP005079.CDS.779614.780420.rev or (fig|1313290.3.peg.828)

551. Lysophospholipase L1 2 acylglycerophosphoglycerol n C12 0 periplasm (modelA_rxn08810_c0)
   H2O + 1 Acyl sn glycero 3 phosphoglycerol dodecanoyl ⇌ H + ddca + Glycerophosphoglycerol  (cytosol_0)
   Genes: RefSeq.1313290.3.CP005079.CDS.1477822.1478649.fwd or (fig|1313290.3.peg.1542) or RefSeq.1313290.3.CP005079.CDS.1031249.1032103.rev or (fig|1313290.3.peg.1090) or RefSeq.1313290.3.CP005079.CDS.779614.780420.rev or (fig|1313290.3.peg.828)

552. Lysophospholipase L1 2 acylglycerophosphoglycerol n C18 0 periplasm (modelA_rxn08815_c0)
   H2O + 1 Acyl sn glycero 3 phosphoglycerol octadecanoyl ⇌ H + ocdca + Glycerophosphoglycerol  (cytosol_0)
   Genes: RefSeq.1313290.3.CP005079.CDS.1477822.1478649.fwd or (fig|1313290.3.peg.1542) or RefSeq.1313290.3.CP005079.CDS.1031249.1032103.rev or (fig|1313290.3.peg.1090) or RefSeq.1313290.3.CP005079.CDS.779614.780420.rev or (fig|1313290.3.peg.828)

553. Lysophospholipase L2 2 acylglycerophosphoglycerol n C18 0 (modelA_rxn08850_c0)
   H2O + 2 Acyl sn glycero 3 phosphoglycerol octadecanoyl ⇌ H + ocdca + Glycerophosphoglycerol  (cytosol_0)
   Genes: RefSeq.1313290.3.CP005079.CDS.1477822.1478649.fwd or (fig|1313290.3.peg.1542) or RefSeq.1313290.3.CP005079.CDS.1031249.1032103.rev or (fig|1313290.3.peg.1090) or RefSeq.1313290.3.CP005079.CDS.779614.780420.rev or (fig|1313290.3.peg.828)

554. acyl coenzyme A ligase (modelA_rxn09449_c0)
   ATP + CoA + ocdca → PPi + AMP + H + strcoa  (cytosol_0)
   Genes: fig|1313290.3.peg.1604

555. Phospholipase A2 phosphatidate n C18 0 periplasm (modelA_rxn09149_c0)
   2 H + ocdca + 1 octadecanoyl sn glycerol 3 phosphate → H2O + 1 2 dioctadecanoyl sn glycerol 3 phosphate  (cytosol_0)
   Genes: unknown gene

556. diacylglycerol kinase n C18 0 (modelA_rxn08299_c0)
   ATP + 1 2 Diacyl sn glycerol dioctadecanoyl ⇌ ADP + 1 2 dioctadecanoyl sn glycerol 3 phosphate  (cytosol_0)
   Genes: RefSeq.1313290.3.CP005079.CDS.538627.538995.rev or (fig|1313290.3.peg.546)

557. Phospholipase A2 phosphatidylethanolamine n C18 0 periplasm (modelA_rxn09156_c0)
   3 H + ocdca + L 2 Lysophosphatidylethanolamine → H2O + phosphatidylethanolamine dioctadecanoyl  (cytosol_0)
   Genes: unknown gene

558. Lysophospholipase L1 2 acylglycerophosphoglycerol n C14 1 periplasm (modelA_rxn08812_c0)
   H2O + 1 Acyl sn glycero 3 phosphoglycerol tetradec 7 enoyl ⇌ H + Glycerophosphoglycerol + tetradecenoate  (cytosol_0)
   Genes: RefSeq.1313290.3.CP005079.CDS.1477822.1478649.fwd or (fig|1313290.3.peg.1542) or RefSeq.1313290.3.CP005079.CDS.1031249.1032103.rev or (fig|1313290.3.peg.1090) or RefSeq.1313290.3.CP005079.CDS.779614.780420.rev or (fig|1313290.3.peg.828)

559. Lysophospholipase L2 2 acylglycerophosphoglycerol n C14 0 (modelA_rxn08846_c0)
   H2O + 2 Acyl sn glycero 3 phosphoglycerol tetradecanoyl ⇌ H + Glycerophosphoglycerol + Myristic acid  (cytosol_0)
   Genes: RefSeq.1313290.3.CP005079.CDS.1477822.1478649.fwd or (fig|1313290.3.peg.1542) or RefSeq.1313290.3.CP005079.CDS.1031249.1032103.rev or (fig|1313290.3.peg.1090) or RefSeq.1313290.3.CP005079.CDS.779614.780420.rev or (fig|1313290.3.peg.828)

560. Lysophospholipase L2 2 acylglycerophosphoglycerol n C18 1 (modelA_rxn08851_c0)
   H2O + 2 Acyl sn glycero 3 phosphoglycerol octadec 11 enoyl ⇌ H + Glycerophosphoglycerol + octadecenoate  (cytosol_0)
   Genes: RefSeq.1313290.3.CP005079.CDS.1477822.1478649.fwd or (fig|1313290.3.peg.1542) or RefSeq.1313290.3.CP005079.CDS.1031249.1032103.rev or (fig|1313290.3.peg.1090) or RefSeq.1313290.3.CP005079.CDS.779614.780420.rev or (fig|1313290.3.peg.828)

561. Lysophospholipase L1 2 acylglycerophosphoglycerol n C14 0 periplasm (modelA_rxn08811_c0)
   H2O + 1 Acyl sn glycero 3 phosphoglycerol tetradecanoyl ⇌ H + Glycerophosphoglycerol + Myristic acid  (cytosol_0)
   Genes: RefSeq.1313290.3.CP005079.CDS.1477822.1478649.fwd or (fig|1313290.3.peg.1542) or RefSeq.1313290.3.CP005079.CDS.1031249.1032103.rev or (fig|1313290.3.peg.1090) or RefSeq.1313290.3.CP005079.CDS.779614.780420.rev or (fig|1313290.3.peg.828)

562. Lysophospholipase L1 2 acylglycerophosphoglycerol n C18 1 periplasm (modelA_rxn08816_c0)
   H2O + 1 Acyl sn glycero 3 phosphoglycerol octadec 11 enoyl ⇌ H + Glycerophosphoglycerol + octadecenoate  (cytosol_0)
   Genes: RefSeq.1313290.3.CP005079.CDS.1477822.1478649.fwd or (fig|1313290.3.peg.1542) or RefSeq.1313290.3.CP005079.CDS.1031249.1032103.rev or (fig|1313290.3.peg.1090) or RefSeq.1313290.3.CP005079.CDS.779614.780420.rev or (fig|1313290.3.peg.828)

563. Lysophospholipase L2 2 acylglycerophosphoglycerol n C16 1 (modelA_rxn08849_c0)
   H2O + 2 Acyl sn glycero 3 phosphoglycerol hexadec 9 enoyl ⇌ H + Glycerophosphoglycerol + hexadecenoate  (cytosol_0)
   Genes: RefSeq.1313290.3.CP005079.CDS.1477822.1478649.fwd or (fig|1313290.3.peg.1542) or RefSeq.1313290.3.CP005079.CDS.1031249.1032103.rev or (fig|1313290.3.peg.1090) or RefSeq.1313290.3.CP005079.CDS.779614.780420.rev or (fig|1313290.3.peg.828)

564. fatty acid CoA ligase hexadecenoate peroxisomal (modelA_rxn09450_c0)
   ATP + CoA + hexadecenoate → PPi + AMP + Hexadecenoyl CoA  (cytosol_0)
   Genes: fig|1313290.3.peg.1604

565. fatty acid CoA ligase octadecenoate (modelA_rxn09448_c0)
   ATP + CoA + octadecenoate → PPi + AMP + Octadecenoyl CoA  (cytosol_0)
   Genes: fig|1313290.3.peg.1604

566. acyl coenzyme A ligase (modelA_rxn05736_c0)
   ATP + CoA + Myristic acid → PPi + AMP + H + Myristoyl CoA  (cytosol_0)
   Genes: fig|1313290.3.peg.1604

567. R02750 (modelA_rxn01987_c0)
   ADP + H + deoxyribose 5 phosphate ⇌ ATP + Thyminose  (cytosol_0)
   Genes: RefSeq.1313290.3.CP005079.CDS.1085854.1086756.rev or (fig|1313290.3.peg.1144)

568. IMP NAD oxidoreductase (modelA_rxn00834_c0)
   H2O + NAD + IMP ⇌ NADH + H + XMP  (cytosol_0)
   Genes: RefSeq.1313290.3.CP005079.CDS.882487.883623.rev or (fig|1313290.3.peg.945)

569. Nicotinate nucleotide pyrophosphate phosphoribosyltransferase carboxylating (modelA_rxn02402_c0)
   H + PRPP + Quinolinate → CO2 + PPi + Nicotinate ribonucleotide  (cytosol_0)
   Genes: (fig|1313290.3.peg.982) or RefSeq.1313290.3.CP005079.CDS.913073.913648.rev

570. Nicotinate D ribonucleotide phosphohydrolase (modelA_rxn02400_c0)
   H2O + Nicotinate ribonucleotide → Phosphate + Nicotinate D ribonucleoside  (cytosol_0)
   Genes: RefSeq.1313290.3.CP005079.CDS.711910.714171.rev or RefSeq.1313290.3.CP005079.CDS.9885.11408.rev or (fig|1313290.3.peg.746)

571. ATP nicotinamide nucleotide adenylyltransferase (modelA_rxn02155_c0)
   ATP + Nicotinate ribonucleotide ⇌ PPi + Deamido NAD  (cytosol_0)
   Genes: ((fig|1313290.3.peg.499) or RefSeq.1313290.3.CP005079.CDS.496931.497908.rev) or ((fig|1313290.3.peg.499) or RefSeq.1313290.3.CP005079.CDS.496931.497908.rev)

572. deamido NAD ammonia ligase AMP forming (modelA_rxn00138_c0)
   ATP + NH3 + Deamido NAD → NAD + PPi + AMP + 2 H  (cytosol_0)
   Genes: (fig|1313290.3.peg.1479) or (fig|1313290.3.peg.1480)

573. Inosine 5 monophosphate phosphohydrolase (modelA_rxn00831_c0)
   H2O + IMP → Phosphate + Inosine  (cytosol_0)
   Genes: RefSeq.1313290.3.CP005079.CDS.711910.714171.rev or RefSeq.1313290.3.CP005079.CDS.9885.11408.rev or (fig|1313290.3.peg.746)

574. R04594 (modelA_rxn03150_c0)
   H2O + alpha Ribazole 5 phosphate → Phosphate + alpha Ribazole  (cytosol_0)
   Genes: fig|1313290.3.peg.1356

575. R05223 (modelA_rxn03538_c0)
   alpha Ribazole + Adenosylcobinamide GDP → H + GMP + Calomide  (cytosol_0)
   Genes: unknown gene

576. ATP cobinamide Cobeta adenosyltransferase (modelA_rxn05029_c0)
   ATP + H + Cobinamide → Triphosphate + Adenosyl cobinamide  (cytosol_0)
   Genes: unknown gene

577. adenylate kinase Inorganic triphosphate (modelA_rxn10052_c0)
   AMP + Triphosphate ⇌ ADP + PPi  (cytosol_0)
   Genes: (fig|1313290.3.peg.758) or RefSeq.1313290.3.CP005079.CDS.722228.722878.rev

578. R06558 (modelA_rxn04413_c0)
   GTP + Adenosyl cobinamide → GDP + H + Adenosyl cobinamide phosphate  (cytosol_0)
   Genes: unknown gene

579. R05222 (modelA_rxn03537_c0)
   GTP + Adenosyl cobinamide phosphate → PPi + H + Adenosylcobinamide GDP  (cytosol_0)
   Genes: unknown gene

580. Teichoic acid unsubstituted export (modelA_rxn10194_c0)
   Prenol 45n teichoic acid + Peptidoglycan polymer n 1 subunits → H + Undecaprenylphosphate + glycerol teichoic acid n45 linked unsubstituted  (cytosol_0)
   Genes: unknown gene

581. Teichoic acid glucose substituted export (modelA_rxn10195_c0)
   Prenol 45n teichoic acid glucose substituted + Peptidoglycan polymer n 1 subunits → H + Undecaprenylphosphate + glycerol teichoic acid n45 linked glucose substituted  (cytosol_0)
   Genes: unknown gene

582. Polyglycerol phosphate alpha glucosyltransferase (modelA_rxn10193_c0)
   45 UDP glucose + Prenol 45n teichoic acid → 45 UDP + Prenol 45n teichoic acid glucose substituted  (cytosol_0)
   Genes: unknown gene

583. L phenylalanine carboxy lyase phenylethylamine forming (modelA_rxn00497_c0)
   L Phenylalanine + H → CO2 + Phenethylamine  (cytosol_0)
   Genes: RefSeq_._1313290_._3_._CP005079_._CDS_._1118479_._1119903_._fwd

584. O Acylcarnitine acylhydrolase (modelA_rxn06062_c0)
   H2O + O Acylcarnitine ⇌ Carboxylic acid + H + Carnitine  (cytosol_0)
   Genes: (fig|1313290.3.peg.1799) or RefSeq.1313290.3.CP005079.CDS.1728456.1729418.rev

585. R06134 (modelA_rxn07056_c0)
   H2O + Amide ⇌ NH3 + Carboxylic acid  (cytosol_0)
   Genes: RefSeq.1313290.3.CP005079.CDS.1550414.1551361.rev or RefSeq.1313290.3.CP005079.CDS.1299131.1300135.fwd or (fig|1313290.3.peg.1613)

586. FACOAL160ISO (modelA_rxn05250_c0)
   ATP + CoA + fa6 → PPi + AMP + fa6coa  (cytosol_0)
   Genes: fig|1313290.3.peg.1604